Pathway: Cysteine and methionine metabolism - Chlamydia trachomatis E/C599
KEGG pathway ctec00270
Organism: Chlamydia trachomatis E/C599 (Prokaryotes > Bacteria > Chlamydiota > Chlamydia)
Derived from the reference map by orthology, which does not show that the pathway is active here.
Class: Metabolism > Amino acid metabolism

Reactions
  5'-Methylthioadenosine => S-Methyl-5-thio-D-ribose 1-phosphate. 5'-Methylthioadenosine + Orthophosphate <=> Adenine + S-Methyl-5-thio-D-ribose 1-phosphate (R01402, EC 2.4.2.28). Catalysed by purine-nucleoside/S-methyl-5'-thioadenosine phosphorylase / adenosine deaminase: EC599_0581.
  L-Aspartate => 4-Phospho-L-aspartate. ATP + L-Aspartate <=> ADP + 4-Phospho-L-aspartate (R00480, EC 2.7.2.4). Catalysed by aspartate kinase: lysC (EC599_3731).
  4-Phospho-L-aspartate => L-Aspartate 4-semialdehyde. L-Aspartate 4-semialdehyde + Orthophosphate + NADP+ <=> 4-Phospho-L-aspartate + NADPH + H+ (R02291, EC 1.2.1.11). Catalysed by aspartate-semialdehyde dehydrogenase: asd (EC599_3741).
  3-Sulfino-L-alanine => 3-Sulfinylpyruvate. 3-Sulfino-L-alanine + 2-Oxoglutarate <=> 3-Sulfinylpyruvate + L-Glutamate (R02619, EC 2.6.1.1). Catalysed by aspartate aminotransferase: aspC (EC599_6611).
  L-Cysteine <=> Mercaptopyruvate. L-Cysteine + 2-Oxoglutarate <=> Mercaptopyruvate + Glutamate (R00896, EC 2.6.1.1). Catalysed by aspartate aminotransferase: aspC.
  L-Cysteate <=> 3-Sulfopyruvate. L-Cysteate + 2-Oxoglutarate <=> 3-Sulfopyruvate + L-Glutamate (R02433, EC 2.6.1.1). Catalysed by aspartate aminotransferase: aspC.
  (2R)-3-Sulfolactate <=> 3-Sulfopyruvate. (2R)-3-Sulfolactate + NAD+ <=> 3-Sulfopyruvate + NADH + H+ (R07136, EC 1.1.1.37). Catalysed by malate dehydrogenase: mdhC (EC599_3871).
